GCA_025147485.1 (dienerlab/2026_strain_course): peptidoglycan recycling II
Organism: an organism or community that the file does not name
8 reactions and 5 genes.

- H2O + Chitobiose => 2 N-Acetyl-D-glucosamine in the cytosol. chitobiose N-acetylglucosaminohydrolase (EC 3.2.1.52), encoded by CP102263_1_1312 or CP102263_1_136 or CP102263_1_1719 or CP102263_1_1959 or CP102263_1_3657. KEGG R00022, R06141; MetaNetX MNXR95628.
- H2O + GA2 => LacCer + N-Acetyl-D-chondrosamine in the cytosol. beta-D-Galactosyl-1,4-beta-D-glucosylceramide N-acetylhexosaminohydrolase (EC 3.2.1.52), encoded by CP102263_1_1312 or CP102263_1_136 or CP102263_1_1719 or CP102263_1_1959 or CP102263_1_3657. KEGG R03492, R06001; MetaNetX MNXR108207.
- H2O + Globoside => N-Acetyl-D-chondrosamine + Trihexosylceramide in the cytosol. Trihexosylceramide N-acetylhexosaminohydrolase (EC 3.2.1.52), encoded by CP102263_1_1312 or CP102263_1_136 or CP102263_1_1719 or CP102263_1_1959 or CP102263_1_3657. KEGG R04184, R05963; MetaNetX MNXR108717.
- H2O + GM2 => N-Acetyl-D-chondrosamine + GM3 in the cytosol. N-Acetyl-D-galactosaminyl-(N-acetylneuraminyl)-D-galactosyl-D- glucosylceramide N-acetylhexosaminohydrolase (EC 3.2.1.52), encoded by CP102263_1_1312 or CP102263_1_136 or CP102263_1_1719 or CP102263_1_1959 or CP102263_1_3657. KEGG R04586, R06004; MetaNetX MNXR108983.
- H2O + Chitobiose => 2 N-Acetyl-beta-D-glucosamine in the cytosol. chitobiose N-acetylglucosaminohydrolase (EC 3.2.1.52), encoded by CP102263_1_1312 or CP102263_1_136 or CP102263_1_1719 or CP102263_1_1959 or CP102263_1_3657.
- H2O + GA2 => LacCer + N-Acetyl-beta-D-galactosamine in the cytosol. beta-D-Galactosyl-1,4-beta-D-glucosylceramide N-acetylhexosaminohydrolase (EC 3.2.1.52), encoded by CP102263_1_1312 or CP102263_1_136 or CP102263_1_1719 or CP102263_1_1959 or CP102263_1_3657.
- H2O + Globoside => Trihexosylceramide + N-Acetyl-beta-D-galactosamine in the cytosol. Trihexosylceramide N-acetylhexosaminohydrolase (EC 3.2.1.52), encoded by CP102263_1_1312 or CP102263_1_136 or CP102263_1_1719 or CP102263_1_1959 or CP102263_1_3657.
- H2O + GM2 => GM3 + N-Acetyl-beta-D-galactosamine in the cytosol. N-Acetyl-D-galactosaminyl-(N-acetylneuraminyl)-D-galactosyl-D- glucosylceramide N-acetylhexosaminohydrolase (EC 3.2.1.52), encoded by CP102263_1_1312 or CP102263_1_136 or CP102263_1_1719 or CP102263_1_1959 or CP102263_1_3657.

Genes: CP102263_1_1312, CP102263_1_136, CP102263_1_1719, CP102263_1_1959, CP102263_1_3657